Whole Cell 2015 - Metabolism (dagwa/wholecell-metabolism): Reactions with no subsystem
Organism: Mycoplasmoides genitalium G37
221 reactions and 66 genes.

1. adenylate kinase (ATP)
   AMP + ATP <=> 2 ADP  (cytosol)
   Genes: MG_171

2. adentylate kinase (GTP)
   AMP + GTP <=> ADP + GDP  (cytosol)
   Genes: MG_171

3. adenosylhomocysteinase
   S-Adenosyl-L-homocysteine + H2O <=> adenosine + L-homocysteine  (cytosol)

4. purine-nucleoside phosphorylase (Adenosine)
   adenine + alpha-D-Ribose 1-phosphate <=> adenosine + 2 hydrogen ion + phosphate  (cytosol)
   Genes: MG_049

5. 5'-nucleotidase (AMP)
   AMP + H2O <=> adenosine + phosphate  (cytosol)

6. Carbamate kinase
   ATP + CO2 + ammonia <=> ADP + carbamoyl phosphate + hydrogen ion  (cytosol)

7. deoxyadenylate kinase (dA:ATP)
   ATP + deoxyadenosine <=> ADP + dAMP + hydrogen ion  (cytosol)
   Genes: MG_171

8. deoxyadenylate kinase (dADP)
   ATP + dAMP <=> ADP + dADP  (cytosol)
   Genes: MG_171

9. guanylate kinase (GMP:dATP)
   dATP + GMP <=> dADP + GDP  (cytosol)
   Genes: MG_107

10. deoxyguanylate kinase (dGMP:dATP)
   dATP + dGMP <=> dADP + dGDP  (cytosol)
   Genes: MG_107

11. ribonucleoside-diphosphate reductase (ADP)
   2 ADP + oxygen + ribonucleoside-diphosphate reductase <=> 2 dADP + 2 H2O + oxidized ribonucleoside-diphosphate reductase  (cytosol)
   Genes: MG_229 and MG_231

12. phosphofructokinase
   dATP + D-Fructose 6-phosphate <=> dADP + D-Fructose 1,6-bisphosphate + hydrogen ion  (cytosol)
   Genes: MG_215

13. phosphoglycerate kinase
   dADP + 3-Phospho-D-glyceroyl phosphate <=> dATP + 3-Phospho-D-glycerate  (cytosol)
   Genes: MG_300

14. pyruvate kinase
   dADP + hydrogen ion + phosphoenolpyruvate <=> dATP + pyruvate  (cytosol)
   Genes: MG_216

15. biomassProduction
   3581.17 Acetyl-CoA [cytosol] + 786393 L-alanine [cytosol] + 24096.8 S-Adenosyl-L-methionine [cytosol] + 434232 L-Arginine [cytosol] + 902295 L-Asparagine [cytosol] + 609109 L-Aspartate [cytosol] + 6.29701e+07 ATP [cytosol] + 10895.5 calcium ion [cytosol] + 10895.5 chloride ion [cytosol] + 7263.68 cobalt ion [cytosol] + 2148.71 CoA [cytosol] + 177248 CTP [cytosol] + 7263.68 cupric ion [cytosol] + 144714 L-Cysteine [cytosol] + 426207 dATP [cytosol] + 197716 dCTP [cytosol] + 197716 dGTP [cytosol] + 426207 dTTP [cytosol] + 2864.95 flavin adenine dinucleotide, oxidized [cytosol] + 16597.4 ferrous iron [cytosol] + 16343.3 ferric iron [cytosol] + 2864.95 10-formyl-tetrahydrofolate [cytosol] + 3876.9 5-formyltetrahydrofolate [cytosol] + 572645 L-glutamine [cytosol] + 754519 L-Glutamate [cytosol] + 689077 glycine [cytosol] + 191570 GTP [cytosol] + 3.56688e+08 H2O [cytosol] + 210823 L-Histidine [cytosol] + 1.0684e+06 L-Isoleucine [cytosol] + 409024 potassium ion [cytosol] + 1.30399e+06 L-Leucine [cytosol] + 1043.94 lipoyl-AMP [cytosol] + 1.24951e+06 L-Lysine [cytosol] + 219511 L-Methionine [cytosol] + 2864.95 5,10-Methylenetetrahydrofolate [cytosol] + 24085.8 magnesium ion [cytosol] + 8331.44 manganese ion [cytosol] + 7263.68 molybdenum ion [cytosol] + 2864.95 5-Methyltetrahydrofolate [cytosol] + 9329.02 sodium ion [cytosol] + 23307.8 nicotinamide adenine dinucleotide, oxidized [cytosol] + 572.988 nicotinamide adenine dinucleotide, reduced [cytosol] + 1432.47 nicotinamide adenine dinucleotide phosphate, oxidized [cytosol] + 4297.41 nicotinamide adenine dinucleotide phosphate, reduced [cytosol] + 27238.9 ammonium [cytosol] + 1797.76 nickel [cytosol] + 721090 L-phenylalanine [cytosol] + 2864.95 Pyridoxal 5'-phosphate [cytosol] + 2078.07 Guanosine 3',5'-bis(diphosphate) [cytosol] + 383448 L-Proline [cytosol] + 260550 putrescine [cytosol] + 2864.95 riboflavin, oxidized [cytosol] + 755491 L-Serine [cytosol] + 9079.61 sulphate [cytosol] + 52816.3 spermidine [cytosol] + 714087 L-Threonine [cytosol] + 2864.95 thiamine diphosphate [cytosol] + 107128 L-tryptophan [cytosol] + 402047 L-tyrosine [cytosol] + 19460.4 UDP-D-galacto-1,4-furanose [cytosol] + 247979 UTP [cytosol] + 860359 L-Valine [cytosol] + 10056 zinc ion [cytosol] + 6414.73 cardiolipin (tetrahexadecanoyl, n-C16:0) [membrane] + 4952.46 cardiolipin (tetrahexadec-9-enoyl, n-C16:1) [membrane] + 3324.2 cardiolipin (tetraoctadec-11-enoyl, n-C18:1) [membrane] + 5098.88 Diacylglycerol (n-16:0) [membrane] + 3927.07 Diacylglycerol (n-16:1) [membrane] + 2598.01 Diacylglycerol (n-18:1) [membrane] + 582.63 Phosphatidylglycerol (dihexadecanoyl, n-C16:0) [membrane] + 43361.9 Phosphatidylglycerophosphate (dihexadecanoyl, n-C16:0) [membrane] + 33446.4 Phosphatidylglycerophosphate (dihexadec-9-enoyl, n-C16:1) [membrane] + 22722.8 Phosphatidylglycerophosphate (dioctadec-11-enoyl, n-C18:1) [membrane] + 69542.1 cholesterol [membrane] <=> 6.27501e+07 ADP [cytosol] + 6.27503e+07 hydrogen ion [cytosol] + 6.27501e+07 phosphate [cytosol] + Biomass: total [none]

16. 5'-nucleotidase (dCMP)
   ATP + deoxycytidine <=> ADP + dCMP + hydrogen ion  (cytosol)

17. cytidylate kinase (dCMP)
   ATP + dCMP <=> ADP + dCDP  (cytosol)
   Genes: MG_330

18. dCMP kinase
   dCMP + dCTP <=> 2 dCDP  (cytosol)

19. ribonucleoside-diphosphate reductase (CDP)
   2 CDP + oxygen + ribonucleoside-diphosphate reductase <=> 2 dCDP + 2 H2O + oxidized ribonucleoside-diphosphate reductase  (cytosol)
   Genes: MG_229 and MG_231

20. pyruvate kinase
   dCDP + hydrogen ion + phosphoenolpyruvate <=> dCTP + pyruvate  (cytosol)
   Genes: MG_216

21. pyruvate dehydrogenase
   CoA + nicotinamide adenine dinucleotide, oxidized + pyruvate <=> Acetyl-CoA + CO2 + nicotinamide adenine dinucleotide, reduced  (cytosol)
   Genes: MG_271 and MG_272 and MG_273 and MG_274

22. phosphotransacetylase
   Acetyl-CoA + phosphate <=> Acetyl phosphate + CoA  (cytosol)
   Genes: MG_299

23. acetate kinase
   Acetyl phosphate + ADP <=> acetate + ATP  (cytosol)
   Genes: MG_357

24. oxaloacetate carboxylase
   ATP + CO2 + H2O + pyruvate <=> ADP + 2 hydrogen ion + oxaloacetate + phosphate  (cytosol)

25. purine-nucleoside phosphorylase (Inosine)
   hypoxanthine + alpha-D-Ribose 1-phosphate <=> 2 hydrogen ion + inosine + phosphate  (cytosol)
   Genes: MG_049

26. purine-nucleoside phosphorylase (Guanosine)
   guanine + alpha-D-Ribose 1-phosphate <=> guanosine + 2 hydrogen ion + phosphate  (cytosol)
   Genes: MG_049

27. 5'-nucleotidase (GMP)
   GMP + H2O <=> guanosine + phosphate  (cytosol)

28. deoxyguanylate kinase (dG:ATP)
   ATP + deoxyguanosine <=> ADP + dGMP + hydrogen ion  (cytosol)
   Genes: MG_107

29. deoxyguanylate kinase (dGMP:ATP)
   ATP + dGMP <=> ADP + dGDP  (cytosol)
   Genes: MG_107

30. ribonucleoside-diphosphate reductase (GDP)
   2 GDP + oxygen + ribonucleoside-diphosphate reductase <=> 2 dGDP + 2 H2O + oxidized ribonucleoside-diphosphate reductase  (cytosol)
   Genes: MG_229 and MG_231

31. phosphoglycerate kinase
   dGDP + 3-Phospho-D-glyceroyl phosphate <=> dGTP + 3-Phospho-D-glycerate  (cytosol)
   Genes: MG_300

32. pyruvate kinase
   dGDP + hydrogen ion + phosphoenolpyruvate <=> dGTP + pyruvate  (cytosol)
   Genes: MG_216

33. pyruvate kinase
   ADP + hydrogen ion + phosphoenolpyruvate <=> ATP + pyruvate  (cytosol)
   Genes: MG_216

34. pyruvate kinase
   CDP + hydrogen ion + phosphoenolpyruvate <=> CTP + pyruvate  (cytosol)
   Genes: MG_216

35. pyruvate kinase
   dTDP + hydrogen ion + phosphoenolpyruvate <=> dTTP + pyruvate  (cytosol)
   Genes: MG_216

36. pyruvate kinase
   GDP + hydrogen ion + phosphoenolpyruvate <=> GTP + pyruvate  (cytosol)
   Genes: MG_216

37. pyruvate kinase
   hydrogen ion + IDP + phosphoenolpyruvate <=> ITP + pyruvate  (cytosol)
   Genes: MG_216

38. adentylate kinase (ITP)
   AMP + ITP <=> ADP + IDP  (cytosol)
   Genes: MG_171

39. phosphofructokinase
   D-Fructose 6-phosphate + ITP <=> D-Fructose 1,6-bisphosphate + hydrogen ion + IDP  (cytosol)
   Genes: MG_215

40. fructose-bisphosphate aldolase
   D-Fructose 1,6-bisphosphate <=> D-glyceraldehdye-3-phosphate + Dihydroxyacetone phosphate  (cytosol)
   Genes: MG_023

41. deoxyribose-phosphate aldolase
   2-Deoxy-D-ribose 5-phosphate <=> acetaldehyde + D-glyceraldehdye-3-phosphate  (cytosol)
   Genes: MG_050

42. Threonine aldolase
   L-Threonine <=> acetaldehyde + glycine  (cytosol)
   Genes: MG_394

43. Phosphonoacetaldehyde hydrolase
   H2O + Phosphonoacetaldehyde <=> acetaldehyde + 2 hydrogen ion + phosphate  (cytosol)

44. dihydrofolate reductase
   dihydrofolate + hydrogen ion + nicotinamide adenine dinucleotide phosphate, reduced <=> nicotinamide adenine dinucleotide phosphate, oxidized + 5,6,7,8-Tetrahydrofolate  (cytosol)
   Genes: MG_228

45. formate-tetrahydrofolate ligase
   ATP + Formate + 5,6,7,8-Tetrahydrofolate <=> ADP + 10-formyl-tetrahydrofolate + phosphate  (cytosol)
   Genes: MG_013

46. methenyltetrahydrofolate cyclohydrolase
   H2O + 5,10-methyltetrahydrofolate <=> 10-formyl-tetrahydrofolate + hydrogen ion  (cytosol)
   Genes: MG_013

47. methylenetetrahydrofolate cyclohydrase
   ATP + 10-formyl-tetrahydrofolate + 3 hydrogen ion <=> ADP + 5,10-Methylenetetrahydrofolate + phosphate  (cytosol)
   Genes: MG_245

48. methylenetetrahydrofolate dehydrogenase (NADP)
   5,10-Methylenetetrahydrofolate + nicotinamide adenine dinucleotide phosphate, oxidized <=> 2 hydrogen ion + 5,10-methyltetrahydrofolate + nicotinamide adenine dinucleotide phosphate, reduced  (cytosol)
   Genes: MG_013

49. formylmethionine hydrolysis
   N-Formyl-L-methionine + H2O <=> Formate + hydrogen ion + L-Methionine  (cytosol)

50. FAD reductase
   flavin adenine dinucleotide, oxidized + hydrogen ion + nicotinamide adenine dinucleotide, reduced <=> flavin adenine dinucleotide, reduced + nicotinamide adenine dinucleotide, oxidized  (cytosol)
   Genes: MG_342

51. Fe(III) reduction
   flavin adenine dinucleotide, reduced + 2 ferric iron <=> flavin adenine dinucleotide, oxidized + 2 ferrous iron + 2 hydrogen ion  (cytosol)

52. FMN reductase
   flavin mononucleotide, oxidized + hydrogen ion + nicotinamide adenine dinucleotide, reduced <=> flavin mononucleotide, reduced + nicotinamide adenine dinucleotide, oxidized  (cytosol)
   Genes: MG_342

53. FMN reductase
   flavin mononucleotide, oxidized + hydrogen ion + nicotinamide adenine dinucleotide phosphate, reduced <=> flavin mononucleotide, reduced + nicotinamide adenine dinucleotide phosphate, oxidized  (cytosol)
   Genes: MG_342

54. ribonucleoside-diphosphate reductase maintenance
   2 flavin mononucleotide, reduced + 2 thioredoxin + oxidized ribonucleoside-diphosphate reductase <=> 2 flavin mononucleotide, oxidized + 2 H2O + 2 oxidized thioredoxin + ribonucleoside-diphosphate reductase  (cytosol)
   Genes: MG_230

55. riboflavin kinase
   ATP + riboflavin, oxidized <=> ADP + flavin mononucleotide, oxidized + hydrogen ion  (cytosol)
   Genes: MG_145

56. FMN adenylyltransferase
   ATP + flavin mononucleotide, oxidized + hydrogen ion <=> flavin adenine dinucleotide, oxidized + diphosphate  (cytosol)
   Genes: MG_145

57. fructose-1-phosphate kinase
   ATP + D-Fructose 1-phosphate <=> ADP + D-Fructose 1,6-bisphosphate + hydrogen ion  (cytosol)
   Genes: MG_063

58. phosphofructokinase
   ATP + D-Fructose 6-phosphate <=> ADP + D-Fructose 1,6-bisphosphate + hydrogen ion  (cytosol)
   Genes: MG_215

59. phosphofructokinase
   D-Fructose 6-phosphate + GTP <=> D-Fructose 1,6-bisphosphate + GDP + hydrogen ion  (cytosol)
   Genes: MG_215

60. phosphofructokinase
   D-Fructose 6-phosphate + UTP <=> D-Fructose 1,6-bisphosphate + hydrogen ion + UDP  (cytosol)
   Genes: MG_215

61. UTP-glucose-1-phosphate uridylyltransferase (irreversible)
   D-Glucose 1-phosphate + hydrogen ion + UTP <=> diphosphate + UDP-glucose  (cytosol)
   Genes: MG_453

62. UDPglucose 4-epimerase
   UDP-galactose <=> UDP-glucose  (cytosol)
   Genes: MG_118

63. glyceraldehyde-3-phosphate dehydrogenase
   nicotinamide adenine dinucleotide, oxidized + phosphate + D-glyceraldehdye-3-phosphate <=> 3-Phospho-D-glyceroyl phosphate + hydrogen ion + nicotinamide adenine dinucleotide, reduced  (cytosol)
   Genes: MG_301

64. phosphoglycerate kinase
   ADP + 3-Phospho-D-glyceroyl phosphate <=> ATP + 3-Phospho-D-glycerate  (cytosol)
   Genes: MG_300

65. phosphoglycerate mutase
   3-Phospho-D-glycerate <=> D-Glycerate 2-phosphate  (cytosol)
   Genes: MG_430

66. enolase
   D-Glycerate 2-phosphate <=> H2O + phosphoenolpyruvate  (cytosol)
   Genes: MG_407

67. phosphoenolpyruvate carboxylase
   CO2 + H2O + phosphoenolpyruvate <=> hydrogen ion + oxaloacetate + phosphate  (cytosol)

68. glutamine hydrolysis
   L-glutamine + H2O <=> L-Glutamate + hydrogen ion + ammonia  (cytosol)

69. Dipeptide import (Glu-Glu)
   L-glutamyl-L-glutamic acid + H2O <=> 2 L-Glutamate  (cytosol)

70. Aspartate aminotransferase
   L-Glutamate + oxaloacetate <=> 2-Oxoglutarate + L-Aspartate  (cytosol)

71. Dipeptide import (Asp-Asp)
   L-aspartyl-L-aspartic Acid + H2O <=> 2 L-Aspartate  (cytosol)

72. glycine hydroxymethyltransferase, reversible
   2 hydrogen ion + L-Serine + 5,6,7,8-Tetrahydrofolate <=> glycine + H2O + 5,10-Methylenetetrahydrofolate  (cytosol)
   Genes: MG_394

73. Dipeptide import (Gly-Gly)
   L-glycyl-L-glycine + H2O <=> 2 glycine  (cytosol)

74. 5,10-methylenetetrahydrofolate reductase (NADH)
   5,10-Methylenetetrahydrofolate + nicotinamide adenine dinucleotide, reduced <=> 5-Methyltetrahydrofolate + nicotinamide adenine dinucleotide, oxidized  (cytosol)
   Genes: MG_228

75. methionine synthase
   L-homocysteine + 5-Methyltetrahydrofolate <=> hydrogen ion + L-Methionine + 5,6,7,8-Tetrahydrofolate  (cytosol)

76. glycerol-3-phosphate dehydrogenase (NAD)
   flavin adenine dinucleotide, reduced + hydrogen ion + Dihydroxyacetone phosphate <=> flavin adenine dinucleotide, oxidized + Glycerol 3-phosphate  (cytosol)
   Genes: MG_039

77. glycerol kinase
   ATP + glycerol <=> ADP + Glycerol 3-phosphate  (cytosol)
   Genes: MG_038

78. glycerol-3-phosphate acyltransferase (C16:0)
   Glycerol 3-phosphate + Palmitoyl-ACP (n-C16:0ACP) <=> 3 hydrogen ion + 1-hexadec-9-enoyl-sn-glycerol 3-phosphate + holo acyl carrier protein  (cytosol)
   Genes: MG_368

79. ATP:lipoate adenylyltransferase
   ATP + hydrogen ion + lipoate <=> lipoyl-AMP + diphosphate  (cytosol)
   Genes: MG_270

80. 5,10-methenyltetrahydrofolate hydrolysis
   hydrogen ion + H2O + 5,10-methyltetrahydrofolate <=> 5-formyltetrahydrofolate  (cytosol)

81. Nicotinate-mononucleotide adenylyltransferase
   ATP + hydrogen ion + nicotinate/nicotinic acid mononucleotide <=> nicotinic acid adenine dinucleotide + diphosphate  (cytosol)

82. NAD synthase (nh3)
   ATP + nicotinic acid adenine dinucleotide + ammonia <=> AMP + 3 hydrogen ion + nicotinamide adenine dinucleotide, oxidized + diphosphate  (cytosol)
   Genes: MG_383

83. Nicotinate-mononucleotide adenylyltransferase
   ATP + hydrogen ion + nicotinamide mononucleotide <=> nicotinamide adenine dinucleotide, oxidized + diphosphate  (cytosol)

84. nicotinamide-nucleotide adenylyltransferase
   ATP + hydrogen ion + nicotinamide mononucleotide <=> nicotinamide adenine dinucleotide, oxidized + diphosphate  (cytosol)
   Genes: MG_240

85. Ammonia equilibration reaction
   hydrogen ion + ammonia <=> ammonium  (cytosol)

86. NADH dehydrogenase, EC 1.6.3.1, 1.6.3.3
   hydrogen ion + nicotinamide adenine dinucleotide, reduced + oxygen <=> hydrogen peroxide + nicotinamide adenine dinucleotide, oxidized  (cytosol)
   Genes: MG_275

87. pyrimidine-nucleoside phosphorylase (uracil)
   2 hydrogen ion + phosphate + uridine <=> alpha-D-Ribose 1-phosphate + uracil  (cytosol)

88. purine-nucleoside phosphorylase (Deoxyuridine)
   deoxyuridine + phosphate <=> 2-Deoxy-D-ribose 1-phosphate + uracil  (cytosol)
   Genes: MG_049

89. purine-nucleoside phosphorylase (Deoxyinosine)
   2'-deoxyinosine + phosphate <=> 2-Deoxy-D-ribose 1-phosphate + hypoxanthine  (cytosol)
   Genes: MG_049

90. purine-nucleoside phosphorylase (Deoxyadenosine)
   deoxyadenosine + phosphate <=> adenine + 2-Deoxy-D-ribose 1-phosphate  (cytosol)
   Genes: MG_049

91. adenine phosphoribosyltransferase
   adenine + 5-Phospho-alpha-D-ribose 1-diphosphate <=> AMP + diphosphate  (cytosol)
   Genes: MG_276

92. adenine deaminase
   adenine + H2O <=> hypoxanthine + ammonia  (cytosol)

93. hypoxanthine phosphoribosyltransferase (Hypoxanthine)
   hypoxanthine + 5-Phospho-alpha-D-ribose 1-diphosphate <=> IMP + diphosphate  (cytosol)
   Genes: MG_458

94. 5'-nucleotidase (IMP)
   H2O + IMP <=> inosine + phosphate  (cytosol)

95. purine-nucleoside phosphorylase (Deoxyguanosine)
   deoxyguanosine + phosphate <=> 2-Deoxy-D-ribose 1-phosphate + guanine  (cytosol)
   Genes: MG_049

96. deoxyuridine phosphorylase
   deoxyuridine + phosphate <=> 2-Deoxy-D-ribose 1-phosphate + uracil  (cytosol)
   Genes: MG_051

97. thymidine phosphorylase
   thymidine + phosphate <=> 2-Deoxy-D-ribose 1-phosphate + thymine  (cytosol)
   Genes: MG_051

98. uracil phosphoribosyltransferase
   5-Phospho-alpha-D-ribose 1-diphosphate + uracil <=> diphosphate + UMP  (cytosol)
   Genes: MG_030

99. UMP kinase
   ATP + UMP <=> ADP + UDP  (cytosol)
   Genes: MG_434

100. uridine kinase (GTP:Uridine)
   GTP + uridine <=> GDP + hydrogen ion + UMP  (cytosol)
   Genes: MG_382

101. 2-aminoethylphosphonate aminotransferase
   2-aminoethylphosphonate + H2O <=> 2 hydrogen ion + ammonia + Phosphonoacetaldehyde  (cytosol)

102. glycerol-3-phosphate acyltransferase (C16:1)
   Glycerol 3-phosphate + hydrogen ion + cis-hexadec-9-enoyl-[acyl-carrier protein] (n-C16:1) <=> 1-hexadecanoyl-sn-glycerol 3-phosphate + holo acyl carrier protein  (cytosol)
   Genes: MG_368

103. acyl-[acyl-carrier-protein] synthetase  (n-C16:0)
   ATP + Hexadecanoate (n-C16:0) + holo acyl carrier protein <=> AMP + diphosphate + Palmitoyl-ACP (n-C16:0ACP)  (cytosol)

104. acyl-[acyl-carrier-protein] synthetase  (n-C16:1)
   ATP + Hexadecenoate (n-C16:1) + holo acyl carrier protein <=> AMP + diphosphate + cis-hexadec-9-enoyl-[acyl-carrier protein] (n-C16:1)  (cytosol)

105. acyl-[acyl-carrier-protein] synthetase  (n-C18:1)
   ATP + octadecenoate (n-C18:1) + holo acyl carrier protein <=> AMP + diphosphate + cis-octadec-11-enoyl-[acyl-carrier protein] (n-C18:1)  (cytosol)

106. glycerol-3-phosphate acyltransferase (C18:1)
   Glycerol 3-phosphate + cis-octadec-11-enoyl-[acyl-carrier protein] (n-C18:1) <=> hydrogen ion + 1-octadec-11-enoyl-sn-glycerol 3-phosphate + holo acyl carrier protein  (cytosol)
   Genes: MG_368

107. nicotinic acid mononucleotide pyrophosphorylase
   ATP + 3 hydrogen ion + H2O + nicotinate + 5-Phospho-alpha-D-ribose 1-diphosphate <=> ADP + nicotinate/nicotinic acid mononucleotide + phosphate + diphosphate  (cytosol)
   Genes: MG_037

108. inorganic diphosphatase
   H2O + diphosphate <=> hydrogen ion + 2 phosphate  (cytosol)
   Genes: MG_351

109. phosphoribosylpyrophosphate synthetase
   ATP + alpha-D-Ribose 5-phosphate <=> AMP + hydrogen ion + 5-Phospho-alpha-D-ribose 1-diphosphate  (cytosol)
   Genes: MG_058

110. pyruvate kinase
   hydrogen ion + phosphoenolpyruvate + UDP <=> pyruvate + UTP  (cytosol)
   Genes: MG_216

111. GDP diphosphokinase
   ATP + GDP <=> AMP + hydrogen ion + Guanosine 3',5'-bis(diphosphate)  (cytosol)
   Genes: MG_278

112. sn-Glycerol-1-phosphate:NADP 2-oxidoreductase
   nicotinamide adenine dinucleotide phosphate, oxidized + sn-glycerol-1-phosphate <=> hydrogen ion + nicotinamide adenine dinucleotide phosphate, reduced + Dihydroxyacetone phosphate  (cytosol)

113. deoxyribonuclease (dAMP)
   dAp-dAp + H2O <=> 2 dAMP + hydrogen ion  (cytosol)
   Genes: MG_009

114. deoxyribonuclease (dCMP)
   dCp-dCp + H2O <=> 2 dCMP + hydrogen ion  (cytosol)
   Genes: MG_009

115. 5'-nucleotidase (dCMP)
   dCMP + H2O <=> deoxycytidine + phosphate  (cytosol)

116. deoxycytidine deaminase
   deoxycytidine + H2O <=> deoxyuridine + ammonia  (cytosol)
   Genes: MG_052

117. deoxyuridine kinase (ATP:Deoxyuridine)
   ATP + deoxyuridine <=> ADP + dUMP + hydrogen ion  (cytosol)
   Genes: MG_034

118. thymidylate synthase
   dUMP + 5,10-Methylenetetrahydrofolate <=> dihydrofolate + dTMP + 2 hydrogen ion  (cytosol)
   Genes: MG_227

119. deoxyribonuclease (dTMP)
   dTp-dTp + H2O <=> 2 dTMP + hydrogen ion  (cytosol)
   Genes: MG_009

120. thymidine kinase (ATP:thymidine)
   ATP + thymidine <=> ADP + dTMP + hydrogen ion  (cytosol)
   Genes: MG_034

121. thiamine kinase
   ATP + dTMP <=> ADP + dTDP  (cytosol)
   Genes: MG_006

122. 5'-nucleotidase (dTMP)
   dTMP + H2O <=> thymidine + phosphate  (cytosol)

123. deoxyribonuclease (dGMP)
   dGp-dGp + H2O <=> 2 dGMP + hydrogen ion  (cytosol)
   Genes: MG_009

124. thioredoxin reductase (NADPH)
   hydrogen ion + nicotinamide adenine dinucleotide phosphate, reduced + oxidized thioredoxin <=> nicotinamide adenine dinucleotide phosphate, oxidized + thioredoxin  (cytosol)
   Genes: MG_102

125. peroxidase reductase
   2 thioredoxin + oxidized thiol-dependent peroxidase <=> 2 oxidized thioredoxin + thiol-dependent peroxidase  (cytosol)

126. peroxidase reductase
   2 thioredoxin + oxidized osmotically inducible peroxidase <=> 2 oxidized thioredoxin + osmotically inducible peroxidase  (cytosol)

127. peroxidase (hydrogen peroxide)
   2 hydrogen peroxide + osmotically inducible peroxidase <=> 4 H2O + oxidized osmotically inducible peroxidase  (cytosol)

128. peroxidase (hydrogen peroxide)
   2 hydrogen peroxide + thiol-dependent peroxidase <=> 4 H2O + oxidized thiol-dependent peroxidase  (cytosol)

129. cytidine kinase (GTP)
   cytidine + GTP <=> CMP + GDP + hydrogen ion  (cytosol)
   Genes: MG_382

130. 5'-nucleotidase (dUMP)
   dUMP + H2O <=> deoxyuridine + phosphate  (cytosol)

131. triose-phosphate isomerase
   Dihydroxyacetone phosphate <=> D-glyceraldehdye-3-phosphate  (cytosol)
   Genes: MG_431

132. transaldolase
   D-sedoheptulose-7-phosphate + D-glyceraldehdye-3-phosphate <=> D-Erythrose 4-phosphate + D-Fructose 6-phosphate  (cytosol)

133. transketolase
   D-Erythrose 4-phosphate + D-Xylulose 5-phosphate <=> D-Fructose 6-phosphate + D-glyceraldehdye-3-phosphate  (cytosol)
   Genes: MG_066

134. glucose-6-phosphate isomerase
   D-Glucose 6-phosphate <=> D-Fructose 6-phosphate  (cytosol)
   Genes: MG_111

135. transketolase
   alpha-D-Ribose 5-phosphate + D-Xylulose 5-phosphate <=> D-sedoheptulose-7-phosphate + D-glyceraldehdye-3-phosphate  (cytosol)
   Genes: MG_066

136. guanine phosphoribosyltransferase
   guanine + 5-Phospho-alpha-D-ribose 1-diphosphate <=> GMP + diphosphate  (cytosol)
   Genes: MG_458

137. guanylate kinase (GMP:ATP)
   ATP + GMP <=> ADP + GDP  (cytosol)
   Genes: MG_107

138. Dipeptide import (Met-Met)
   H2O + L-methionyl-L-methionine <=> 2 L-Methionine  (cytosol)

139. methionine adenosyltransferase
   ATP + H2O + L-Methionine <=> S-Adenosyl-L-methionine + phosphate + diphosphate  (cytosol)
   Genes: MG_047

140. phosphoglycerate kinase
   3-Phospho-D-glyceroyl phosphate + GDP <=> 3-Phospho-D-glycerate + GTP  (cytosol)
   Genes: MG_300

141. phosphoglycerate kinase
   3-Phospho-D-glyceroyl phosphate + IDP <=> 3-Phospho-D-glycerate + ITP  (cytosol)
   Genes: MG_300

142. Dipeptide import (Ala-Ala)
   L-alanyl-L-alanine + H2O <=> 2 L-alanine  (cytosol)

143. Dipeptide import (Arg-Arg)
   L-arginyl-L-arginine + H2O <=> 2 L-Arginine  (cytosol)

144. Dipeptide import (Asn-Asn)
   L-asparaginyl-L-asparagine + H2O <=> 2 L-Asparagine  (cytosol)

145. Dipeptide import (Cys-Cys)
   L-cysteinyl-L-cysteine + H2O <=> 2 L-Cysteine  (cytosol)

146. Dipeptide import (Gln-Gln)
   L-glutaminyl-L-glutamine + H2O <=> 2 L-glutamine  (cytosol)

147. Dipeptide import (His-His)
   H2O + L-histidyl-L-histidine <=> 2 L-Histidine  (cytosol)

148. Dipeptide import (Ile-Ile)
   H2O + L-isoleucyl-L-isoleucine <=> 2 L-Isoleucine  (cytosol)

149. Dipeptide import (Leu-Leu)
   H2O + L-leucyl-L-leucine <=> 2 L-Leucine  (cytosol)

150. Dipeptide import (Lys-Lys)
   H2O + L-lysyl-L-lysine <=> 2 L-Lysine  (cytosol)

151. N(6)-lipoyl-lysine hydrolysis
   H2O + N(6)-(lipoyl)lysine <=> lipoate + L-Lysine  (cytosol)

152. Dipeptide import (Phe-Phe)
   H2O + L-phenylalanyl-L-phenylalanine <=> 2 L-phenylalanine  (cytosol)

153. Dipeptide import (Pro-Pro)
   H2O + L-prolyl-L-proline <=> 2 L-Proline  (cytosol)

154. Dipeptide import (Ser-Ser)
   H2O + L-seryl-L-serine <=> 2 L-Serine  (cytosol)

155. phosphoserine phosphatase
   H2O + phosphoserine <=> phosphate + L-Serine  (cytosol)

156. Dipeptide import (Thr-Thr)
   H2O + L-threonyl-L-threonine <=> 2 L-Threonine  (cytosol)

157. phosphothreonine phosphatase
   H2O + phosphothreonine <=> phosphate + L-Threonine  (cytosol)

158. Dipeptide import (Trp-Trp)
   H2O + L-trytophanyl-L-trytophan <=> 2 L-tryptophan  (cytosol)

159. Dipeptide import (Tyr-Tyr)
   H2O + L-tyrosyl-L-tyrosine <=> 2 L-tyrosine  (cytosol)

160. Phosphotyrosine phosphatase
   H2O + Phosphotyrosine <=> phosphate + L-tyrosine  (cytosol)

161. Dipeptide import (Val-Val)
   H2O + L-valyl-L-valine <=> 2 L-Valine  (cytosol)

162. cytidine deaminase
   cytidine + H2O <=> ammonia + uridine  (cytosol)
   Genes: MG_052

163. cytidylate kinase (CMP)
   ATP + CMP <=> ADP + CDP  (cytosol)
   Genes: MG_330

164. FAD reductase
   UDP-galactose <=> UDP-D-galacto-1,4-furanose  (cytosol)
   Genes: MG_137

165. purine nucleoside phosphoramidase AMP-Lysine
   AMP-Lysine + H2O <=> AMP + hydrogen ion + L-Lysine  (extracellular)

166. purine nucleoside phosphoramidase AMP-morpholidate
   AMP-morpholidate + H2O <=> AMP + 2 hydrogen ion + morpholine  (extracellular)

167. purine nucleoside phosphoramidase AMP-NH2
   AMP-NH2 + H2O <=> AMP + 2 hydrogen ion + ammonia  (extracellular)

168. purine nucleoside phosphoramidase GMP-Lysine
   GMP-lysine + H2O <=> GMP + hydrogen ion + L-Lysine  (extracellular)

169. purine nucleoside phosphoramidase GMP-morpholidate
   GMP-morpholidate + H2O <=> GMP + 2 hydrogen ion + morpholine  (extracellular)

170. Triacylglycerol lipase (methyl_ocdcea) (MG_310)
   H2O + methyl oleate <=> methanol + hydrogen ion + octadecenoate (n-C18:1)  (extracellular)
   Genes: MG_310

171. Triacylglycerol lipase (methyl_ocdcea) (MG_327)
   H2O + methyl oleate <=> methanol + hydrogen ion + octadecenoate (n-C18:1)  (extracellular)
   Genes: MG_327

172. Triacylglycerol lipase (methyl_ocdcea) (MG_344)
   H2O + methyl oleate <=> methanol + hydrogen ion + octadecenoate (n-C18:1)  (extracellular)
   Genes: MG_344

173. Triacylglycerol lipase (trilaurin) (MG_310)
   3 H2O + trilaurin <=> 3 Dodecanoate (n-C12:0) + glycerol + 3 hydrogen ion  (extracellular)
   Genes: MG_310

174. Triacylglycerol lipase (trilaurin) (MG_327)
   3 H2O + trilaurin <=> 3 Dodecanoate (n-C12:0) + glycerol + 3 hydrogen ion  (extracellular)
   Genes: MG_327

175. Triacylglycerol lipase (trilaurin) (MG_344)
   3 H2O + trilaurin <=> 3 Dodecanoate (n-C12:0) + glycerol + 3 hydrogen ion  (extracellular)
   Genes: MG_344

176. Triacylglycerol lipase (dibutyrin) (MG_310)
   dibutyrin + 2 H2O <=> 2 butyric acid, butanoic acid + glycerol  (extracellular)
   Genes: MG_310

177. Triacylglycerol lipase (dibutyrin) (MG_327)
   dibutyrin + 2 H2O <=> 2 butyric acid, butanoic acid + glycerol  (extracellular)
   Genes: MG_327

178. Triacylglycerol lipase (dibutyrin) (MG_344)
   dibutyrin + 2 H2O <=> 2 butyric acid, butanoic acid + glycerol  (extracellular)
   Genes: MG_344

179. Triacylglycerol lipase (1-monobutyrin) (MG_310)
   H2O + 1-monobutyrin <=> butyric acid, butanoic acid + glycerol  (extracellular)
   Genes: MG_310

180. Triacylglycerol lipase (1-monobutyrin) (MG_327)
   H2O + 1-monobutyrin <=> butyric acid, butanoic acid + glycerol  (extracellular)
   Genes: MG_327

181. Triacylglycerol lipase (1-monobutyrin) (MG_344)
   H2O + 1-monobutyrin <=> butyric acid, butanoic acid + glycerol  (extracellular)
   Genes: MG_344

182. Triacylglycerol lipase (tributyrin) (MG_310)
   3 H2O + tributyrin; 1,3-Di(butanoyloxy)propan-2-yl butanoate; butyrin <=> 3 butyric acid, butanoic acid + glycerol  (extracellular)
   Genes: MG_310

183. Triacylglycerol lipase (tributyrin) (MG_327)
   3 H2O + tributyrin; 1,3-Di(butanoyloxy)propan-2-yl butanoate; butyrin <=> 3 butyric acid, butanoic acid + glycerol  (extracellular)
   Genes: MG_327

184. Triacylglycerol lipase (tributyrin) (MG_344)
   3 H2O + tributyrin; 1,3-Di(butanoyloxy)propan-2-yl butanoate; butyrin <=> 3 butyric acid, butanoic acid + glycerol  (extracellular)
   Genes: MG_344

185. Triacylglycerol lipase (trimyristin) (MG_310)
   3 H2O + trimyristin; 1,3-Di(tetradecanoyloxy)propan-2-yl tetradecanoate; glyceryl trimyristate <=> glycerol + 3 hydrogen ion + 3 tetradecanoate (n-C14:0)  (extracellular)
   Genes: MG_310

186. Triacylglycerol lipase (trimyristin) (MG_327)
   3 H2O + trimyristin; 1,3-Di(tetradecanoyloxy)propan-2-yl tetradecanoate; glyceryl trimyristate <=> glycerol + 3 hydrogen ion + 3 tetradecanoate (n-C14:0)  (extracellular)
   Genes: MG_327

187. Triacylglycerol lipase (trimyristin) (MG_344)
   3 H2O + trimyristin; 1,3-Di(tetradecanoyloxy)propan-2-yl tetradecanoate; glyceryl trimyristate <=> glycerol + 3 hydrogen ion + 3 tetradecanoate (n-C14:0)  (extracellular)
   Genes: MG_344

188. Triacylglycerol lipase (triolein) (MG_310)
   3 H2O + triolein <=> glycerol + 3 hydrogen ion + 3 octadecenoate (n-C18:1)  (extracellular)
   Genes: MG_310

189. Triacylglycerol lipase (triolein) (MG_327)
   3 H2O + triolein <=> glycerol + 3 hydrogen ion + 3 octadecenoate (n-C18:1)  (extracellular)
   Genes: MG_327

190. Triacylglycerol lipase (triolein) (MG_344)
   3 H2O + triolein <=> glycerol + 3 hydrogen ion + 3 octadecenoate (n-C18:1)  (extracellular)
   Genes: MG_344

191. Triacylglycerol lipase (tripalmitin) (MG_310)
   3 H2O + tripalmitin; 1,2,3-Trihexadecanoylglycerol; Glyceryl Tripalmitate; Glycerol Tripalmitate <=> glycerol + 3 hydrogen ion + 3 Hexadecanoate (n-C16:0)  (extracellular)
   Genes: MG_310

192. Triacylglycerol lipase (tripalmitin) (MG_310)
   3 H2O + tripalmitin; 1,2,3-Trihexadecanoylglycerol; Glyceryl Tripalmitate; Glycerol Tripalmitate <=> glycerol + 3 hydrogen ion + 3 Hexadecanoate (n-C16:0)  (extracellular)
   Genes: MG_327

193. Triacylglycerol lipase (tripalmitin) (MG_344)
   3 H2O + tripalmitin; 1,2,3-Trihexadecanoylglycerol; Glyceryl Tripalmitate; Glycerol Tripalmitate <=> glycerol + 3 hydrogen ion + 3 Hexadecanoate (n-C16:0)  (extracellular)
   Genes: MG_344

194. Triacylglycerol lipase (octadecanoate) (MG_310)
   3 H2O + Tristearin <=> glycerol + 3 hydrogen ion + 3 octadecanoate (n-C18:0)  (extracellular)
   Genes: MG_310

195. Triacylglycerol lipase (octadecanoate) (MG_327)
   3 H2O + Tristearin <=> glycerol + 3 hydrogen ion + 3 octadecanoate (n-C18:0)  (extracellular)
   Genes: MG_327

196. Triacylglycerol lipase (octadecanoate) (MG_344)
   3 H2O + Tristearin <=> glycerol + 3 hydrogen ion + 3 octadecanoate (n-C18:0)  (extracellular)
   Genes: MG_344

197. Triacylglycerol lipase (tri_hdcea_in) (MG_310)
   3 H2O + triacylglycerol of {Hexadecenoate acid} <=> glycerol + 3 hydrogen ion + 3 Hexadecenoate (n-C16:1)  (extracellular)
   Genes: MG_310

198. Triacylglycerol lipase (tri_hdcea_in) (MG_327)
   3 H2O + triacylglycerol of {Hexadecenoate acid} <=> glycerol + 3 hydrogen ion + 3 Hexadecenoate (n-C16:1)  (extracellular)
   Genes: MG_327

199. Triacylglycerol lipase (tri_hdcea_in) (MG_344)
   3 H2O + triacylglycerol of {Hexadecenoate acid} <=> glycerol + 3 hydrogen ion + 3 Hexadecenoate (n-C16:1)  (extracellular)
   Genes: MG_344

200. Triacylglycerol lipase (tri_ttdcea_in) (MG_310)
   3 H2O + triacylglycerol of {tetradecenoic acid} <=> glycerol + hydrogen ion + 3 tetradecenoate (n-C14:1)  (extracellular)
   Genes: MG_310

201. Triacylglycerol lipase (tri_ttdcea_in) (MG_327)
   3 H2O + triacylglycerol of {tetradecenoic acid} <=> glycerol + hydrogen ion + 3 tetradecenoate (n-C14:1)  (extracellular)
   Genes: MG_327

202. Triacylglycerol lipase (tri_ttdcea_in) (MG_344)
   3 H2O + triacylglycerol of {tetradecenoic acid} <=> glycerol + hydrogen ion + 3 tetradecenoate (n-C14:1)  (extracellular)
   Genes: MG_344

203. Triacylglycerol lipase (Tween 80) (MG_310)
   H2O + Tween 80; Polyoxyethylene (20) sorbitan monooleate; polysorbate 80 <=> hydrogen ion + octadecenoate (n-C18:1) + Polyoxyethylene (20) sorbitan  (extracellular)
   Genes: MG_310

204. Triacylglycerol lipase (Tween 80) (MG_327)
   H2O + Tween 80; Polyoxyethylene (20) sorbitan monooleate; polysorbate 80 <=> hydrogen ion + octadecenoate (n-C18:1) + Polyoxyethylene (20) sorbitan  (extracellular)
   Genes: MG_327

205. Triacylglycerol lipase (Tween 80) (MG_344)
   H2O + Tween 80; Polyoxyethylene (20) sorbitan monooleate; polysorbate 80 <=> hydrogen ion + octadecenoate (n-C18:1) + Polyoxyethylene (20) sorbitan  (extracellular)
   Genes: MG_344

206. Molybdenum reductase
   Molybdate <=> molybdenum ion + 2 oxygen  (cytosol)

207. NAD kinase
   ATP + nicotinamide adenine dinucleotide, oxidized <=> ADP + nicotinamide adenine dinucleotide phosphate, oxidized  (cytosol)
   Genes: MG_128

208. phosphoglucomutase
   D-Glucose 1-phosphate <=> D-Glucose 6-phosphate  (cytosol)
   Genes: MG_053

209. ribulose 5-phosphate 3-epimerase
   D-Ribulose 5-phosphate <=> D-Xylulose 5-phosphate  (cytosol)
   Genes: MG_112

210. ribose-5-phosphate isomerase
   D-Ribulose 5-phosphate <=> alpha-D-Ribose 5-phosphate  (cytosol)
   Genes: MG_396

211. 5'-nucleotidase (cmnm5s2UMP)
   5-carboxymethylaminomethyl-2-thiouridine monophosphate + H2O <=> 5-carboxymethylaminomethyl-2-thiouridine + phosphate  (cytosol)

212. 5'-nucleotidase (GmMP)
   2'-O-methylguanosine monophosphate + H2O <=> 2'-O-methylguanosine + phosphate  (cytosol)

213. 5'-nucleotidase (k2CMP)
   H2O + lysidine monophosphate <=> lysidine + phosphate  (cytosol)

214. 5'-nucleotidase (m1GMP)
   H2O + 1-methylguanosine monophosphate <=> 1-methylguanosine + phosphate  (cytosol)

215. 5'-nucleotidase (m2GMP)
   H2O + N(2)-methylguanosine monophosphate <=> N(2)-methylguanosine + phosphate  (cytosol)

216. 5'-nucleotidase (m62AMP)
   H2O + N6,N6-dimethyladenosine monophosphate <=> N6,N6-dimethyladenosine + phosphate  (cytosol)

217. 5'-nucleotidase (m7GMP)
   H2O + 7-methylguanosine monophosphate <=> 7-methylguanosine + phosphate  (cytosol)

218. 5'-nucleotidase (PSIURIMP)
   H2O + pseudouridine monophoshate <=> phosphate + pseudouridine  (cytosol)

219. 5'-nucleotidase (s4UMP)
   H2O + 4-thiouridine monophosphate <=> phosphate + 4-thiouridine  (cytosol)

220. 5'-nucleotidase (UmMP)
   H2O + 2'-O-methyluridine monophosphate <=> phosphate + 2'-O-methyluridine  (cytosol)

221. sugar phosphatase (sn-glycerol-1-phosphate)
   H2O + sn-glycerol-1-phosphate <=> glycerol + phosphate  (cytosol)
   Genes: MG_265